One subsystem of AGORA2 Escherichia coli P0305260 11, a genome-scale metabolic model of Escherichia coli P0305260 11, version 2.01: 6 reactions and 7 genes.

1. Arogenate dehydrogenase (NAD+), EC 1.3.1.43
   L-Arogenate + NAD+ ⇌ CO2 + NADH + L-tyrosine  (cytosol)
   Genes: 1116085.3.2777_10_23.peg

2. 2-iminoacetate synthase
   S-Adenosyl-L-methionine + NADPH + L-tyrosine ⇌ 5-Deoxyadenosine + H+ + Iminoglycine + L-methionine + NADP+ + p-Cresol  (cytosol)
   Genes: 1116085.3.4268.peg

3. Tyrosine Transaminase, EC 2.6.1.1, 2.6.1.5, 2.6.1.57, 2.6.1.9
   2-Oxoglutarate + L-tyrosine ⇌ 3-(4-hydroxyphenyl)pyruvate + L-glutamate  (cytosol)
   Genes: 1116085.3.1020_21.peg or 1116085.3.2179_20.peg or 1116085.3.4339_16.peg

4. 4-Hydroxyphenylpyruvate:Oxygen Oxidoreductase, EC 1.13.11.27
   3-(4-hydroxyphenyl)pyruvate + O2 → CO2 + homogentisate  (cytosol)
   Genes: ECP030526011_RS22645

5. prephenate dehydrogenase, EC 1.3.1.12
   NAD+ + Prephenate → 3-(4-hydroxyphenyl)pyruvate + CO2 + NADH  (cytosol)
   Genes: 1116085.3.2777_10_23.peg

6. PrephenateNADP+ oxidoreductase(decarboxylating), EC 1.3.1.13
   NADP+ + Prephenate → 3-(4-hydroxyphenyl)pyruvate + CO2 + NADPH  (cytosol)
   Genes: ECP030526011_RS14115

Genes: 1116085.3.4268.peg, ECP030526011_RS22645, 1116085.3.2777_10_23.peg, ECP030526011_RS14115, 1116085.3.1020_21.peg, 1116085.3.2179_20.peg, 1116085.3.4339_16.peg

Subsystem: Tyrosine metabolism